One subsystem of BiGGr 562_33462, a genome-scale metabolic model of Escherichia coli (genome 562.33462): 4 reactions and 6 genes.
The model file names no subsystems; reactions are grouped by the subsystem or pathway that their identifiers have in BiGG, VMH, KEGG or MetaCyc, so a group may be only a fragment of its pathway.

- L-glutamine + H2O → L-glutamate(1-) + ammonium in the periplasm. glutaminase (EC 1.4.1.13, 1.4.7.1, 3.5.1.2), encoded by BJEAFBPL_04021.
- L-glutamate(1-) + hydron → gamma-aminobutyric acid + CO2 in the cytosol. Glutamate Decarboxylase (EC 4.1.1.15), encoded by BJEAFBPL_04639 or BJEAFBPL_02368.
- 2-oxoglutarate(2-) + L-glutamine + hydron + NADPH(4-) → 2 L-glutamate(1-) + NADP(3-) in the cytosol. glutamate synthase (NADPH) (EC 1.4.1.13), encoded by BJEAFBPL_04293 and BJEAFBPL_04292.
- ATP(4-) + L-glutamate(1-) + ammonium → ADP(3-) + L-glutamine + hydron + phosphate in the cytosol. glutamine synthetase (EC 6.3.1.2), encoded by BJEAFBPL_00299.

Genes: BJEAFBPL_04639, BJEAFBPL_02368, BJEAFBPL_04021, BJEAFBPL_04293, BJEAFBPL_04292, BJEAFBPL_00299

Subsystem: Glutamate metabolism